One subsystem of 230 (emmaatlls/git_repository_emma), a genome-scale metabolic model of an organism or community that the file does not name: 39 reactions and 11 genes.
The model file names no subsystems; reactions are grouped by the subsystem or pathway that their identifiers have in BiGG, VMH, KEGG or MetaCyc, so a group may be only a fragment of its pathway.

1. Acetyl-CoA acyltransferase (hexadecanoyl-CoA), (r)
   3-Oxooctadecanoyl-CoA + CoA <=> Acetyl-CoA + Palmitoyl-CoA (n-C16:0CoA)  (cytosol)
   Rhea 35279, 35280; MetaNetX MNXR95204

2. Acetyl-CoA C-acetyltransferase, EC 2.3.1.9
   2 Acetyl-CoA <=> Acetoacetyl-CoA + CoA  (cytosol)
   Genes: OLAFBI_01584 or OLAFBI_01734
   Rhea 21036, 21037; KEGG R00238; MetaNetX MNXR95194

3. 3-hydroxyacyl-CoA dehydrogenase (acetoacetyl-CoA), EC 1.1.1.35
   Acetoacetyl-CoA + H+ + NADH <=> (S)-3-Hydroxybutanoyl-CoA + NAD+  (cytosol)
   Genes: OLAFBI_00150
   Rhea 30799, 30800; KEGG R01975; MetaNetX MNXR100541

4. 3-hydroxyacyl-CoA dehydratase (3-hydroxybutanoyl-CoA), EC 4.2.1.150, 4.2.1.17, 4.2.1.55
   (S)-3-Hydroxybutanoyl-CoA <=> Crotonoyl-CoA + H2O  (cytosol)
   Genes: OLAFBI_02964
   Rhea 26558, 26559; KEGG R03026; MetaNetX MNXR97883

5. Acyl-CoA dehydrogenase (butanoyl-CoA)
   Crotonoyl-CoA + FADH2 => Butanoyl-CoA + FAD  (cytosol)
   Genes: OLAFBI_02545 or OLAFBI_03519

6. Acetyl-CoA C-acyltransferase (butanoyl-CoA) (r), EC 2.3.1.16, 2.3.1.9
   Acetyl-CoA + Butanoyl-CoA <=> 3-Oxohexanoyl-CoA + CoA  (cytosol)
   Genes: OLAFBI_01734
   Rhea 31111, 31112; KEGG R01177; MetaNetX MNXR95196

7. 3-hydroxyacyl-CoA dehydrogenase (3-oxohexanoyl-CoA), EC 1.1.1.211, 1.1.1.35
   3-Oxohexanoyl-CoA + H+ + NADH <=> (S)-3-Hydroxyhexanoyl-CoA + NAD+  (cytosol)
   Genes: OLAFBI_00150 or OLAFBI_01733
   Rhea 31143, 31144; KEGG R04748; MetaNetX MNXR100543

8. 3-hydroxyacyl-CoA dehydratase (3-hydroxyhexanoyl-CoA), EC 4.2.1.17, 4.2.1.74
   (S)-3-Hydroxyhexanoyl-CoA <=> H2O + Trans-Hex-2-enoyl-CoA  (cytosol)
   Genes: OLAFBI_02964
   Rhea 30547, 30548; KEGG R04749; MetaNetX MNXR97886

9. Acyl-CoA dehydrogenase (hexanoyl-CoA), EC 1.3.99.3
   FAD + Hexanoyl-CoA (n-C6:0CoA) <=> FADH2 + Trans-Hex-2-enoyl-CoA  (cytosol)
   Genes: OLAFBI_02545
   MetaNetX MNXR95303

10. Acyl-CoA dehydrogenase (butanoyl-CoA), EC 1.3.3.6, 1.3.8.1, 1.3.8.7, 1.3.99.-, 1.3.99.3
   Butanoyl-CoA + FAD => Crotonoyl-CoA + FADH2  (cytosol)
   Genes: OLAFBI_02545
   Rhea 24004, 24005; KEGG R01175; MetaNetX MNXR95302

11. Acetyl-CoA C-acyltransferase (hexanoyl-CoA) (r), EC 2.3.1.9
   Acetyl-CoA + Hexanoyl-CoA (n-C6:0CoA) <=> 3-Oxooctanoyl-CoA + CoA  (cytosol)
   Genes: OLAFBI_01734
   MetaNetX MNXR95197

12. 3-hydroxyacyl-CoA dehydrogenase (3-oxooctanoyl-CoA), EC 1.1.1.211, 1.1.1.35
   3-Oxooctanoyl-CoA + H+ + NADH <=> (S)-3-Hydroxyoctanoyl-CoA + NAD+  (cytosol)
   Genes: OLAFBI_00150 or OLAFBI_01733
   Rhea 31195, 31196; KEGG R04745; MetaNetX MNXR100544

13. 3-hydroxyacyl-CoA dehydratase (3-hydroxyoctanoyl-CoA), EC 4.2.1.17, 4.2.1.74
   (S)-3-Hydroxyoctanoyl-CoA <=> H2O + Trans-Oct-2-enoyl-CoA  (cytosol)
   Genes: OLAFBI_02964
   Rhea 31199, 31200; KEGG R04746; MetaNetX MNXR97888

14. Acyl-CoA dehydrogenase (octanoyl-CoA), EC 1.3.3.6, 1.3.8.7, 1.3.8.8, 1.3.99.-, 1.3.99.3
   FAD + Octanoyl-CoA (n-C8:0CoA) <=> FADH2 + Trans-Oct-2-enoyl-CoA  (cytosol)
   Genes: OLAFBI_02545
   Rhea 30943, 30944; KEGG R03777; MetaNetX MNXR95304

15. Acetyl-CoA C-acyltransferase (octanoyl-CoA) (r), EC 2.3.1.16, 2.3.1.9
   Acetyl-CoA + Octanoyl-CoA (n-C8:0CoA) <=> 3-Oxodecanoyl-CoA + CoA  (cytosol)
   Genes: OLAFBI_01734
   Rhea 31087, 31088; KEGG R03778; MetaNetX MNXR95198

16. 3-hydroxyacyl-CoA dehydrogenase (3-oxodecanoyl-CoA), EC 1.1.1.211, 1.1.1.35
   3-Oxodecanoyl-CoA + H+ + NADH <=> (S)-3-Hydroxydecanoyl-CoA + NAD+  (cytosol)
   Genes: OLAFBI_00150 or OLAFBI_01733
   Rhea 31187, 31188; KEGG R04743; MetaNetX MNXR100545

17. 3-hydroxyacyl-CoA dehydratase (3-hydroxydecanoyl-CoA), EC 4.2.1.17, 4.2.1.74
   (S)-3-Hydroxydecanoyl-CoA <=> Trans-Dec-2-enoyl-CoA + H2O  (cytosol)
   Genes: OLAFBI_02964
   Rhea 31191, 31192; KEGG R04744; MetaNetX MNXR97889

18. Acyl-CoA dehydrogenase (decanoyl-CoA), EC 1.3.99.3
   Decanoyl-CoA (n-C10:0CoA) + FAD <=> Trans-Dec-2-enoyl-CoA + FADH2  (cytosol)
   Genes: OLAFBI_02545
   MetaNetX MNXR95298

19. Acetyl-CoA C-acyltransferase (decanoyl-CoA) (r), EC 2.3.1.9
   Acetyl-CoA + Decanoyl-CoA (n-C10:0CoA) <=> 3-Oxododecanoyl-CoA + CoA  (cytosol)
   Genes: OLAFBI_01734
   MetaNetX MNXR95199

20. 3-hydroxyacyl-CoA dehydrogenase (3-oxododecanoyl-CoA), EC 1.1.1.211, 1.1.1.35
   3-Oxododecanoyl-CoA + H+ + NADH <=> (S)-3-Hydroxydodecanoyl-CoA + NAD+  (cytosol)
   Genes: OLAFBI_00150 or OLAFBI_01733
   Rhea 31179, 31180; KEGG R04741; MetaNetX MNXR100546

21. 3-hydroxyacyl-CoA dehydratase (3-hydroxydodecanoyl-CoA), EC 4.2.1.17, 4.2.1.74
   (S)-3-Hydroxydodecanoyl-CoA <=> Trans-Dodec-2-enoyl-CoA + H2O  (cytosol)
   Genes: OLAFBI_02964
   Rhea 31075, 31076; KEGG R04170; MetaNetX MNXR97890

22. Acyl-CoA dehydrogenase (dodecanoyl-CoA), EC 1.3.3.6, 1.3.8.7, 1.3.8.8, 1.3.99.-, 1.3.99.3
   Dodecanoyl-CoA (n-C12:0CoA) + FAD <=> Trans-Dodec-2-enoyl-CoA + FADH2  (cytosol)
   Genes: OLAFBI_02545
   Rhea 31039, 31040; KEGG R03857; MetaNetX MNXR95299

23. Acetyl-CoA C-acyltransferase (tetradecanoyl-CoA) (r), EC 2.3.1.155, 2.3.1.16, 2.3.1.9
   Acetyl-CoA + Tetradecanoyl-CoA (n-C14:0CoA) <=> 3-Oxohexadecanoyl-CoA + CoA  (cytosol)
   Genes: OLAFBI_01734
   Rhea 18161, 18162; KEGG R03991; MetaNetX MNXR95203

24. 3-hydroxyacyl-CoA dehydrogenase (3-oxohexadecanoyl-CoA), EC 1.1.1.211, 1.1.1.35
   3-Oxohexadecanoyl-CoA + H+ + NADH <=> (S)-3-Hydroxyhexadecanoyl-CoA + NAD+  (cytosol)
   Genes: OLAFBI_00150 or OLAFBI_01733
   Rhea 31159, 31160; KEGG R04737; MetaNetX MNXR100548

25. 3-hydroxyacyl-CoA dehydratase (3-hydroxyhexadecanoyl-CoA), EC 4.2.1.17, 4.2.1.74
   (S)-3-Hydroxyhexadecanoyl-CoA <=> H2O + Trans-Hexadec-2-enoyl-CoA  (cytosol)
   Genes: OLAFBI_02964
   Rhea 31163, 31164; KEGG R04738; MetaNetX MNXR97892

26. Acyl-CoA dehydrogenase (hexadecanoyl-CoA), EC 1.3.3.6, 1.3.8.7, 1.3.8.8, 1.3.8.9, 1.3.99.-, 1.3.99.3
   FAD + Palmitoyl-CoA (n-C16:0CoA) <=> FADH2 + Trans-Hexadec-2-enoyl-CoA  (cytosol)
   Genes: OLAFBI_02545
   Rhea 30747, 30748; KEGG R01279; MetaNetX MNXR95301

27. 3-cis-2-trans-enoyl-CoA isomerase, EC 5.3.3.8
   Hexadecenoyl-CoA (n-C16:1CoA) <=> Trans-Hexadec-2-enoyl-CoA  (cytosol)
   Genes: OLAFBI_02964
   MetaNetX MNXR96941

28. Acetyl-CoA carboxylase, EC 6.4.1.2
   Acetyl-CoA + ATP + Bicarbonate => ADP + H+ + Malonyl CoA + Phosphate  (cytosol)
   Genes: OLAFBI_02732 or OLAFBI_03508 or (OLAFBI_02107 and OLAFBI_02732) or (OLAFBI_02107 and OLAFBI_02733) or (OLAFBI_02107 and OLAFBI_03508) or (OLAFBI_02107 and OLAFBI_02732 and OLAFBI_02733) or (OLAFBI_02107 and OLAFBI_02732 and OLAFBI_03508) or (OLAFBI_02107 and OLAFBI_02733 and OLAFBI_03508) or (OLAFBI_02732 and OLAFBI_02733 and OLAFBI_03508)
   Rhea 11308, 11309; KEGG R00742; MetaNetX MNXR95219

29. Acetyl-CoA C-acyltransferase (3-oxovaleryl-CoA)
   Acetyl-CoA + Propanoyl-CoA <=> 3-Ocopentanoyl-CoA + CoA  (cytosol)
   MetaNetX MNXR105195

30. 3-hydroxyacyl-CoA dehydrogenase (3-hydroxyacyl-CoA dehydrogenase (3-oxovaleryl-CoA))
   3-Ocopentanoyl-CoA + H+ + NADH <=> 3-Hydroxypentoyl-CoA + NAD+  (cytosol)
   Genes: OLAFBI_00150
   MetaNetX MNXR100745

31. 3-hydroxyacyl-CoA dehydratase (3-hydroxypentanoyl-CoA)
   3-Hydroxypentoyl-CoA <=> H2O + Pent-2-enoyl-CoA  (cytosol)
   Genes: OLAFBI_02964
   MetaNetX MNXR105198

32. Acyl-CoA dehydrogenase (tetradecanoyl-CoA), EC 1.3.3.6, 1.3.8.7, 1.3.8.8, 1.3.8.9, 1.3.99.-, 1.3.99.3
   FAD + Tetradecanoyl-CoA (n-C14:0CoA) <=> FADH2 + Trans-Tetradec-2-enoyl-CoA  (cytosol)
   Genes: OLAFBI_02545
   Rhea 28358, 28359; KEGG R03990; MetaNetX MNXR95300

33. 3-cis-2-trans-enoyl-CoA isomerase, EC 5.3.3.8
   Tetradecenoyl-CoA (n-C14:1CoA) <=> Trans-Tetradec-2-enoyl-CoA  (cytosol)
   Genes: OLAFBI_02964
   MetaNetX MNXR96940

34. 3-hydroxyacyl-CoA dehydratase (3-hydroxytetradecanoyl-CoA), EC 4.2.1.17, 4.2.1.74
   (S)-3-Hydroxytetradecanoyl-CoA <=> H2O + Trans-Tetradec-2-enoyl-CoA  (cytosol)
   Genes: OLAFBI_02964
   Rhea 31171, 31172; KEGG R04740; MetaNetX MNXR97891

35. Acyl-CoA dehydrogenase (octadecanoyl-CoA)
   FAD + Stearoyl-CoA (n-C18:0CoA) <=> FADH2 + Trans-Octadec-2-enoyl-CoA  (cytosol)
   Genes: OLAFBI_02545
   Rhea 40843, 40844; MetaNetX MNXR95317

36. 3-cis-2-trans-enoyl-CoA isomerase, EC 5.3.3.8
   Octadecenoyl-CoA (n-C18:1CoA) <=> Trans-Octadec-2-enoyl-CoA  (cytosol)
   Genes: OLAFBI_02964
   MetaNetX MNXR96942

37. 3-hydroxyacyl-CoA dehydratase (3-hydroxyoctadecanoyl-CoA), EC 4.2.1.134, 4.2.1.17
   (S)-3-Hydroxyoctadecanoyl-CoA <=> H2O + Trans-Octadec-2-enoyl-CoA  (cytosol)
   Genes: OLAFBI_02964
   MetaNetX MNXR97893

38. 3-hydroxyacyl-CoA dehydrogenase (3-oxotetradecanoyl-CoA), EC 1.1.1.211, 1.1.1.35
   3-Oxotetradecanoyl-CoA + H+ + NADH <=> (S)-3-Hydroxytetradecanoyl-CoA + NAD+  (cytosol)
   Genes: OLAFBI_00150 or OLAFBI_01733
   Rhea 31167, 31168; KEGG R04739; MetaNetX MNXR100547

39. 3-hydroxyacyl-CoA dehydrogenase (3-oxooctadecanoyl-CoA), peroxisomal, EC 1.1.1.35
   3-Oxooctadecanoyl-CoA + H+ + NADH <=> (S)-3-Hydroxyoctadecanoyl-CoA + NAD+  (cytosol)
   Genes: OLAFBI_00150
   MetaNetX MNXR100549

Subsystem: Membrane Lipid Metabolism